One subsystem of AGORA2 Klebsiella pneumoniae VAKPC309, a genome-scale metabolic model of Klebsiella pneumoniae VAKPC309, version 2.01: 19 reactions and 34 genes.
Reactions are grouped by the subsystem they have in other AGORA2 strains.

1. ATP phosphoribosyltransferase, EC 2.4.2.17
   ATP + 5-Phospho-alpha-D-ribose 1-diphosphate → Diphosphate + 1-(5-Phosphoribosyl)-ATP  (cytoplasm)
   Genes: 1284832.3.4270_1.peg

2. phosphoribosyl-ATP pyrophosphatase, EC 3.6.1.31
   H2O + 1-(5-Phosphoribosyl)-ATP → H+ + Diphosphate + 1-(5-Phosphoribosyl)-AMP  (cytoplasm)
   Genes: 1284832.3.4277_5_4.peg

3. phosphoribosyl-AMP cyclohydrolase, EC 3.5.4.19
   H2O + 1-(5-Phosphoribosyl)-AMP → 1-(5-Phosphoribosyl)-5-[(5-phosphoribosylamino)methylideneamino]imidazole-4-carboxamide  (cytoplasm)
   Genes: 1284832.3.4277_5_4.peg

4. 1-(5-phosphoribosyl)-5-[(5-phosphoribosylamino)methylideneamino)imidazole-4-carboxamide isomerase, EC 5.3.1.16
   1-(5-Phosphoribosyl)-5-[(5-phosphoribosylamino)methylideneamino]imidazole-4-carboxamide ⇌ 5-[(5-phospho-1-deoxyribulos-1-ylamino)methylideneamino]-1-(5-phosphoribosyl)imidazole-4-carboxamide  (cytoplasm)
   Genes: 1284832.3.4275_6.peg

5. Imidazole-glycerol-3-phosphate synthase, EC 2.4.2.-
   L-glutamine + 5-[(5-phospho-1-deoxyribulos-1-ylamino)methylideneamino]-1-(5-phosphoribosyl)imidazole-4-carboxamide → 5-Amino-1-(5-Phospho-D-ribosyl)imidazole-4-carboxamide + D-erythro-1-(Imidazol-4-yl)glycerol 3-phosphate + L-glutamate + H+  (cytoplasm)
   Genes: 1284832.3.4274_7.peg

6. imidazoleglycerol-phosphate dehydratase, EC 4.2.1.19
   D-erythro-1-(Imidazol-4-yl)glycerol 3-phosphate → H2O + 3-(Imidazol-4-yl)-2-oxopropyl phosphate  (cytoplasm)
   Genes: 1284832.3.4273_11_8.peg

7. Histidinol-phosphate aminotransferase (EC 2.6.1.9)
   2-Oxoglutarate + L-Histidinol phosphate ⇌ L-glutamate + 3-(Imidazol-4-yl)-2-oxopropyl phosphate  (cytoplasm)
   Genes: 1284832.3.4272_9.peg

8. histidinol-phosphatase, EC 3.1.3.15
   H2O + L-Histidinol phosphate → L-Histidinol + phosphate  (cytoplasm)
   Genes: 1284832.3.4273_11_8.peg

9. histidinol dehydrogenase, EC 1.1.1.23
   H2O + L-Histidinol + 2 NAD+ → 3 H+ + L-histidine + 2 NADH  (cytoplasm)
   Genes: 1284832.3.4271_15.peg

10. Histidase, EC 4.3.1.3
   L-histidine → Ammonium + Urocanate  (cytoplasm)
   Genes: WP_002895420.1 or HK50_RS08225

11. Urocanase, EC 4.2.1.49
   H2O + Urocanate → 4-Imidazolone-5-propanoate  (cytoplasm)
   Genes: HK50_RS08230 or WP_004151699.1

12. Imidazolonepropionase, EC 3.5.2.7
   4-Imidazolone-5-propanoate + H2O → N-Formimidoyl-L-glutamate + H+  (cytoplasm)
   Genes: WP_004151697.1 or HK50_RS08245

13. formimidoylglutamase, EC 3.5.3.8
   N-Formimidoyl-L-glutamate + H2O + H+ → Formamide + L-glutamate  (cytoplasm)
   Genes: HK50_RS08240 or HK50_RS18455

14. Histidine Decarboxylase, EC 4.1.1.22, 4.1.1.28
   H+ + L-histidine → CO2 + Histamine  (cytoplasm)
   Genes: HK50_RS11335 or WP_004151857.1

15. L-histidinol:NAD+ oxidoreductase
   L-Histidinol + NAD+ ⇌ H+ + L-Histidinal + NADH  (cytoplasm)
   Genes: WP_004152514.1 or HK50_RS05340 or HK50_RS05340 or WP_004152514.1

16. L-histidinal:NAD+ oxidoreductase
   H2O + L-Histidinal + NAD+ → 2 H+ + L-histidine + NADH  (cytoplasm)
   Genes: HK50_RS05340 or WP_004152514.1 or HK50_RS05340 or WP_004152514.1

17. Imidazole Acetaldeyde Dehydrogenase, EC 1.2.1.3
   H2O + imidazole-4-acetaldehyde + NAD+ → 2 H+ + imidazol-4-ylacetate + NADH  (cytoplasm)
   Genes: WP_004151810.1 or WP_004151779.1 or WP_004151035.1 or WP_004151568.1 or HK50_RS14820 or WP_004150814.1 or WP_004152003.1 or WP_002915818.1 or HK50_RS17430 or HK50_RS09060 or WP_002901243.1

18. iad[c] amidohydrolase, EC 3.5.1.4
   H2O + Indole-3-acetamide → indole-3-acetate + Ammonium  (cytoplasm)
   Genes: HK50_RS05140 or HK50_RS13315

19. N-Formyl-L-aspartate amidohydrolase
   H2O + N-Formyl-L-aspartate ⇌ L-aspartate + Formate  (cytoplasm)
   Genes: WP_002898927.1 or HK50_RS09755

Genes: 1284832.3.4270_1.peg, HK50_RS08240, HK50_RS18455, WP_002895420.1, HK50_RS08225, HK50_RS11335, WP_004151857.1, 1284832.3.4271_15.peg, WP_004152514.1, HK50_RS05340, 1284832.3.4273_11_8.peg, 1284832.3.4272_9.peg, 1284832.3.4274_7.peg, WP_004151810.1, WP_004151779.1, WP_004151035.1, WP_004151568.1, HK50_RS14820, WP_004150814.1, WP_004152003.1, WP_002915818.1, HK50_RS17430, HK50_RS09060, WP_002901243.1, HK50_RS05140, HK50_RS13315, WP_004151697.1, HK50_RS08245, WP_002898927.1, HK50_RS09755, 1284832.3.4277_5_4.peg, 1284832.3.4275_6.peg, HK50_RS08230, WP_004151699.1

Subsystem: Histidine metabolism